Pathway: Streptomycin biosynthesis - Hydrogenobaculum sp. SN
KEGG pathway hys00521
Organism: Hydrogenobaculum sp. SN (Prokaryotes > Bacteria > Aquificota > Hydrogenobaculum)
Projected from a reference pathway through KEGG orthologs, so not all of it need apply to this organism.
Class: Metabolism > Biosynthesis of other secondary metabolites

dTDP-L-Rha biosynthesis, Glc-1P => dTDP-L-Rha (module M00793, complete in this genome)
1) D-Glucose 1-phosphate => dTDP-glucose. dTTP + D-Glucose 1-phosphate <=> Diphosphate + dTDP-glucose (R02328, EC 2.7.7.24). Catalysed by glucose-1-phosphate thymidylyltransferase: HydSN_1551.
2) dTDP-glucose => dTDP-4-oxo-6-deoxy-D-glucose. dTDP-glucose <=> dTDP-4-oxo-6-deoxy-D-glucose + H2O (R06513, EC 4.2.1.46). Catalysed by dTDP-glucose 4,6-dehydratase: HydSN_1549.
3) dTDP-4-oxo-6-deoxy-D-glucose <=> dTDP-4-dehydro-beta-L-rhamnose (R06514, EC 5.1.3.13). Catalysed by dTDP-4-dehydrorhamnose 3,5-epimerase: HydSN_1550.
4) dTDP-4-dehydro-beta-L-rhamnose => dTDP-L-rhamnose. dTDP-L-rhamnose + NADP+ <=> dTDP-4-dehydro-beta-L-rhamnose + NADPH + H+ (R02777, EC 1.1.1.133). Catalysed by dTDP-4-dehydrorhamnose reductase: HydSN_1548.

Further reactions
  D-Glucose 6-phosphate <=> 1D-myo-Inositol 3-phosphate (R07324, EC 5.5.1.4). Catalysed by myo-inositol-1-phosphate synthase: HydSN_0692.
  1D-myo-Inositol 3-phosphate => myo-Inositol. 1D-myo-Inositol 3-phosphate + H2O <=> myo-Inositol + Orthophosphate (R01187, EC 3.1.3.25). Catalysed by myo-inositol-1(or 4)-monophosphatase: HydSN_1058.
  D-Glucose => D-Glucose 6-phosphate. ATP + D-Glucose <=> ADP + D-Glucose 6-phosphate (R00299, EC 2.7.1.2). Catalysed by glucokinase: HydSN_1439.

Modules complete in this genome
  dTDP-L-Rha biosynthesis, Glc-1P => dTDP-L-Rha (M00793)
